A KEGG organism pathway
Organism: Salmonella enterica subsp. enterica serovar Typhi Ty21a (Prokaryotes > Bacteria > Enterobacteria > Salmonella)
Genes are placed on KEGG's reference pathway by orthology. The organism may not use every step.

[Genes]
fliE (TY21A_04665): flagellar hook-basal body protein FliE [K02408]
fliF (TY21A_04660): flagellar MS-ring protein [K02409]
fliG (TY21A_04655): flagellar motor switch protein G [K02410]
fliH (TY21A_04650): flagellar assembly protein H [K02411]
fliI (TY21A_04645): flagellum-specific ATP synthase [K02412; EC 7.4.2.8]
fliJ (TY21A_04640): flagellar biosynthesis chaperone [K02413]
TY21A_04635: flagellar hook-length control protein [K02414]
fliL (TY21A_04630): flagellar basal body-associated protein FliL [K02415]
fliM (TY21A_04625): flagellar motor switch protein FliM [K02416]
fliN (TY21A_04620): flagellar motor switch protein FliN [K02417]
TY21A_04615: flagellar biosynthesis protein FliO [K02418]
fliP (TY21A_04610): flagellar biosynthesis protein FliP [K02419]
fliQ (TY21A_04605): flagellar biosynthesis protein FliQ [K02420]
fliR (TY21A_04600): flagellar biosynthesis protein FliR [K02421]
TY21A_04915: flagellar protein FlhE [K03516]
flhA (TY21A_04910): flagellar biosynthesis protein FlhA [K02400]
flhB (TY21A_04905): flagellar biosynthesis protein FlhB [K02401]
flgA (TY21A_08880): flagellar basal body P-ring biosynthesis protein FlgA [K02386]
flgB (TY21A_08875): flagellar basal body rod protein FlgB [K02387]
flgC (TY21A_08870): flagellar basal body rod protein FlgC [K02388]
flgD (TY21A_08865): flagellar basal body rod modification protein [K02389]
flgE (TY21A_08860): flagellar hook protein FlgE [K02390]
flgF (TY21A_08855): flagellar basal body rod protein FlgF [K02391]
flgG (TY21A_08850): flagellar basal body rod protein FlgG [K02392]
flgH (TY21A_08845): flagellar basal body L-ring protein [K02393]
flgI (TY21A_08840): flagellar basal body P-ring protein [K02394]
flgJ (TY21A_08835): flagellar rod assembly protein/muramidase FlgJ [K02395]
flgK (TY21A_08830): flagellar hook-associated protein FlgK [K02396]
flgL (TY21A_08825): flagellar hook-associated protein FlgL [K02397]
TY21A_04710: flagellin [K02406]
fliD (TY21A_04705): flagellar capping protein [K02407]
fliS (TY21A_04700): flagellar protein FliS [K02422]
TY21A_04695: flagellar biosynthesis protein FliT [K02423]
TY21A_04860: flagellar motor protein MotA [K02556]
motB (TY21A_04865): flagellar motor protein MotB [K02557]
TY21A_08885: anti-sigma28 factor FlgM [K02398]
TY21A_08890: flagella synthesis protein FlgN [K02399]
TY21A_04735: cystine transporter subunit [K02424]
TY21A_04730: flagella biosynthesis protein FliZ [K02425]
TY21A_15855: RNA polymerase sigma factor RpoD [K03086]
TY21A_04850: transcriptional activator FlhD [K02403]
TY21A_04855: transcriptional activator FlhC [K02402]
TY21A_16405: RNA polymerase factor sigma-54 [K03092]
fliA (TY21A_04725): flagellar biosynthesis sigma factor [K02405]

Name of this pathway: Flagellar assembly - Salmonella enterica subsp. enterica serovar Typhi Ty21a
KEGG pathway sent02040
Class: Cellular Processes > Cell motility
